One subsystem of SRR9220216.asm1 (Gibbons-Lab/2021_microbiome_course_data), a genome-scale metabolic model of an organism or community that the file does not name: 3 reactions and 2 genes.
The model file names no subsystems; reactions are grouped by the subsystem or pathway that their identifiers have in BiGG, VMH, KEGG or MetaCyc, so a group may be only a fragment of its pathway.

- Adenosyl cobinamide + GTP <-> Adenosyl cobinamide phosphate + GDP + H+ in the cytosol. GDOCBIK, encoded by k141_13_33.
- S-Adenosyl-L-methionine + 7 H+ + Uroporphyrinogen III -> S-Adenosyl-L-homocysteine + Precorrin-1 in the cytosol. SAMU3, encoded by k141_171_31.
- S-Adenosyl-L-methionine + Precorrin-1 -> S-Adenosyl-L-homocysteine + Dihydrosirohydrochlorin + 8 H+ in the cytosol. ALMPC, encoded by k141_171_31.

Genes: k141_171_31, k141_13_33

Subsystem: Vitamin B12 and protoheme metabolism